One subsystem of GCA_051201525.1 (dienerlab/2026_strain_course), a genome-scale metabolic model of an organism or community that the file does not name: 109 reactions and 6 genes.

reaction | equation | compartment | EC | gene rule | PMID
Butanoate:CoA ligase (AMP-forming) | ATP + CoA + Butyrate -> PPi + H+ + AMP + Butyryl-CoA | cytosol | 6.2.1.2, 6.2.1.3 | CP170812_1_879 | -
Palmitate:CoA ligase (AMP-forming) | ATP + CoA + Palmitate -> PPi + H+ + AMP + Palmitoyl-CoA | cytosol | 6.2.1.2, 6.2.1.3 | CP170812_1_879 | -
FACOAL140(ISO) | ATP + CoA + fa1 -> PPi + AMP + fa1coa | cytosol | 6.2.1.2, 6.2.1.3 | CP170812_1_879 | -
FACOAL150(anteiso) | ATP + CoA + fa4 -> PPi + AMP + fa4coa | cytosol | 6.2.1.2, 6.2.1.3 | CP170812_1_879 | -
FACOAL150(ISO) | ATP + CoA + fa3 -> PPi + AMP + fa3coa | cytosol | 6.2.1.2, 6.2.1.3 | CP170812_1_879 | -
FACOAL160(ISO) | ATP + CoA + fa6 -> PPi + AMP + fa6coa | cytosol | 6.2.1.2, 6.2.1.3 | CP170812_1_879 | -
FACOAL170(anteiso) | ATP + CoA + fa12 -> PPi + AMP + fa12coa | cytosol | 6.2.1.2, 6.2.1.3 | CP170812_1_879 | -
FACOAL170(ISO) | ATP + CoA + fa11 -> PPi + AMP + fa11coa | cytosol | 6.2.1.2, 6.2.1.3 | CP170812_1_879 | -
Dodecanoyl-[acyl-carrier protein]:malonyl-CoA C-acyltransferase(decarboxylating, oxoacyl- and enoyl-reducing) | H+ + NADH + (2E)-Dodecenoyl-[acp] -> NAD + Dodecanoyl-ACP | cytosol | 1.3.1.9 | CP170812_1_1158 | -
dodecanoyl-[acyl-carrier-protein]:malonyl-[acyl-carrier-protein] C-acyltransferase (decarboxylating) | H+ + Dodecanoyl-ACP + Malonyl-acyl-carrierprotein- -> CO2 + 3-oxotetradecanoyl-acp + ACP | cytosol | 2.3.1.179, 2.3.1.41 | CP170812_1_1157 or CP170812_1_1162 | -
(3R)-3-Hydroxytetradecanoyl-[acyl-carrier-protein]:NADP+ oxidoreductase | NADP + HMA <-> H+ + NADPH + 3-oxotetradecanoyl-acp | cytosol | 1.1.1.100 | - | -
Dodecanoyl-[acyl-carrier-protein] hydrolase | H2O + Dodecanoyl-ACP -> H+ + ACP + ddca | cytosol | 3.1.2.21 | CP170812_1_1503 or CP170812_1_802 | -
acyl-coenzyme A ligase | ATP + CoA + ddca -> PPi + H+ + AMP + Lauroyl-CoA | cytosol | 6.2.1.2, 6.2.1.3 | CP170812_1_879 | -
(3R)-3-Hydroxybutanoyl-[acyl-carrier-protein] hydro-lyase | (R)-3-Hydroxybutanoyl-[acyl-carrier protein] -> H2O + But-2-enoyl-[acyl-carrier protein] | cytosol | 4.2.1.59 | - | -
Butyryl-[acyl-carrier protein]:malonyl-CoA C-acyltransferase(decarboxylating, oxoacyl- and enoyl-reducing) | H+ + NADH + But-2-enoyl-[acyl-carrier protein] -> NAD + Butyryl-ACP | cytosol | 1.3.1.9 | CP170812_1_1158 | -
butyryl-[acyl-carrier protein]:malonyl-[acyl-carrier-protein] C-acyltransferase (decarboxylating) | H+ + Butyryl-ACP + Malonyl-acyl-carrierprotein- -> CO2 + 3-Oxohexanoyl-[acp] + ACP | cytosol | 2.3.1.179, 2.3.1.41 | CP170812_1_1157 or CP170812_1_1162 | -
(3R)-3-Hydroxyhexanoyl-[acyl-carrier-protein]:NADP+ oxidoreductase | NADP + D-3-Hydroxyhexanoyl-[acp] <-> H+ + NADPH + 3-Oxohexanoyl-[acp] | cytosol | 1.1.1.100 | - | -
3-hydroxyacyl-[acyl-carrier-protein] dehydratase (n-C4:0) | (R)-3-Hydroxyacyl-[acyl-carrier protein] <-> H2O + But-2-enoyl-[acyl-carrier protein] | cytosol | 4.2.1.59 | - | -
(3R)-3-Hydroxybutanoyl-[acyl-carrier-protein] hydro-lyase | D-3-Hydroxyhexanoyl-[acp] <-> H2O + (2E)-Hexenoyl-[acp] | cytosol | 4.2.1.59 | - | -
Hexanoyl-[acyl-carrier protein]:malonyl-CoA C-acyltransferase(decarboxylating, oxoacyl- and enoyl-reducing) | H+ + NADH + (2E)-Hexenoyl-[acp] -> NAD + Hexanoyl-ACP | cytosol | 1.3.1.9 | CP170812_1_1158 | -
hexanoyl-[acyl-carrier protein]:malonyl-[acyl-carrier-protein] C-acyltransferase (decarboxylating) | H+ + Hexanoyl-ACP + Malonyl-acyl-carrierprotein- -> CO2 + 3-oxooctanoyl-acp + ACP | cytosol | 2.3.1.179, 2.3.1.41 | CP170812_1_1157 or CP170812_1_1162 | -
(3R)-3-Hydroxyoctanoyl-[acyl-carrier-protein]:NADP+ oxidoreductase | NADP + (R)-3-Hydroxyoctanoyl-[acyl-carrier protein] <-> H+ + NADPH + 3-oxooctanoyl-acp | cytosol | 1.1.1.100 | - | -
(3R)-3-Hydroxypalmitoyl-[acyl-carrier-protein] hydro-lyase | R-3-hydroxypalmitoyl-acyl-carrierprotein- <-> H2O + (2E)-Hexadecenoyl-[acp] | cytosol | 4.2.1.59 | - | -
Hexadecanoyl-[acyl-carrier protein]:malonyl-CoA C-acyltransferase(decarboxylating, oxoacyl- and enoyl-reducing) | H+ + NADH + (2E)-Hexadecenoyl-[acp] -> NAD + hexadecanoyl-acp | cytosol | 1.3.1.9 | CP170812_1_1158 | -
trans hexadecenoyl-[acp] reductase | H+ + NADH + (2E)-Hexadecenoyl-[acp] -> NAD + Palmitoyl-ACP | cytosol | 1.3.1.9 | CP170812_1_1158 | -
3-oxoacyl-[acyl-carrier-protein] synthase (n-C18:0) | H+ + Malonyl-acyl-carrierprotein- + Palmitoyl-ACP -> CO2 + ACP + 3-Oxooctadecanoyl-[acyl-carrier protein] | cytosol | 2.3.1.179, 2.3.1.41 | CP170812_1_1162 | -
3-oxoacyl-[acyl-carrier-protein] reductase (n-C18:0) | H+ + NADPH + 3-Oxooctadecanoyl-[acyl-carrier protein] <-> NADP + R-3-Hydroxyoctadecanoyl-acyl-carrierprotein- | cytosol | 1.1.1.100 | - | -
3-hydroxyacyl-[acyl-carrier-protein] dehydratase (n-C18:0) | R-3-Hydroxyoctadecanoyl-acyl-carrierprotein- -> H2O + trans-octadec-2-enoyl-[acyl-carrier protein] | cytosol | 4.2.1.59 | - | -
(3R)-3-Hydroxybutanoyl-[acyl-carrier-protein] hydro-lyase | (R)-3-Hydroxyoctanoyl-[acyl-carrier protein] -> H2O + (2E)-Octenoyl-[acp] | cytosol | 4.2.1.59 | - | -
Octanoyl-[acyl-carrier protein]:malonyl-CoA C-acyltransferase(decarboxylating, oxoacyl- and enoyl-reducing) | H+ + NADH + (2E)-Octenoyl-[acp] -> NAD + Octanoyl-ACP | cytosol | 1.3.1.9 | CP170812_1_1158 | -
Octanoyl-[acyl-carrier protein]:malonyl-[acyl-carrier-protein] C-acyltransferase (decarboxylating) | H+ + Octanoyl-ACP + Malonyl-acyl-carrierprotein- -> CO2 + 3-oxodecanoyl-acp + ACP | cytosol | 2.3.1.179, 2.3.1.41 | CP170812_1_1157 or CP170812_1_1162 | -
(3R)-3-Hydroxydecanoyl-[acyl-carrier-protein]:NADP+ oxidoreductase | H+ + NADPH + 3-oxodecanoyl-acp -> NADP + (R)-3-Hydroxydecanoyl-[acyl-carrier protein] | cytosol | 1.1.1.100 | - | -
(3R)-3-Hydroxybutanoyl-[acyl-carrier-protein] hydro-lyase | (R)-3-Hydroxydecanoyl-[acyl-carrier protein] <-> H2O + (2E)-Decenoyl-[acp] | cytosol | 4.2.1.59 | - | -
Decanoyl-[acyl-carrier protein]:malonyl-CoA C-acyltransferase(decarboxylating, oxoacyl- and enoyl-reducing) | H+ + NADH + (2E)-Decenoyl-[acp] -> NAD + Decanoyl-ACP | cytosol | 1.3.1.9 | CP170812_1_1158 | -
Decanoyl-[acyl-carrier protein]:malonyl-[acyl-carrier-protein] C-acyltransferase (decarboxylating) | H+ + Decanoyl-ACP + Malonyl-acyl-carrierprotein- -> CO2 + 3-oxododecanoyl-acp + ACP | cytosol | 2.3.1.179, 2.3.1.41 | CP170812_1_1157 or CP170812_1_1162 | -
(3R)-3-Hydroxydodecanoyl-[acyl-carrier-protein]:NADP+ oxidoreductase | NADP + D-3-Hydroxydodecanoyl-[acp] <-> H+ + NADPH + 3-oxododecanoyl-acp | cytosol | 1.1.1.100 | - | -
(3R)-3-Hydroxypalmitoyl-[acyl-carrier-protein] hydro-lyase | HMA <-> H2O + (2E)-Tetradecenoyl-[acp] | cytosol | 4.2.1.59 | - | -
Tetradecanoyl-[acyl-carrier protein]:malonyl-CoA C-acyltransferase(decarboxylating, oxoacyl- and enoyl-reducing) | H+ + NADH + (2E)-Tetradecenoyl-[acp] -> NAD + Myristoyl-ACP | cytosol | 1.3.1.9 | CP170812_1_1158 | -
Tetradecanoyl-[acyl-carrier protein]:malonyl-[acyl-carrier-protein] C-acyltransferase (decarboxylating) | H+ + Myristoyl-ACP + Malonyl-acyl-carrierprotein- -> CO2 + 3-oxohexadecanoyl-acp + ACP | cytosol | 2.3.1.179, 2.3.1.41 | CP170812_1_1157 or CP170812_1_1162 | -
(3R)-3-Hydroxypalmitoyl-[acyl-carrier-protein]:NADP+ oxidoreductase | NADP + R-3-hydroxypalmitoyl-acyl-carrierprotein- <-> H+ + NADPH + 3-oxohexadecanoyl-acp | cytosol | 1.1.1.100 | - | -
(3R)-3-Hydroxybutanoyl-[acyl-carrier protein]:NADP+ oxidoreductase | NADP + (R)-3-Hydroxybutanoyl-[acyl-carrier protein] <-> H+ + NADPH + Acetoacetyl-ACP | cytosol | 1.1.1.100 | - | -
Acyl-[acyl-carrier-protein]:malonyl-[acyl-carrier-protein] C-acyltransferase (decarboxylating) | H+ + Malonyl-acyl-carrierprotein- + Acetyl-ACP -> CO2 + Acetoacetyl-ACP + ACP | cytosol | 2.3.1.179, 2.3.1.41 | CP170812_1_1157 or CP170812_1_1162 | -
4-methyl-3-oxo-hexanoyl-ACP:NADP+ oxidoreductase | H+ + NADPH + 4-methyl-3-oxo-hexanoyl-ACP <-> NADP + 4-methyl-3-hydroxy-hexanoyl-ACP | cytosol | 1.1.1.100 | - | -
6-methyl-3-oxo-octanoyl-ACP:NADP+ oxidoreductase | H+ + NADPH + 6-methyl-3-oxo-octanoyl-ACP <-> NADP + 6-methyl-3-hydroxy-octanoyl-ACP | cytosol | 1.1.1.100 | - | -
8-methyl-3-oxo-decanoyl-ACP:NADP+ oxidoreductase | H+ + NADPH + 8-methyl-3-oxo-decanoyl-ACP <-> NADP + 8-methyl-3-hydroxy-decanoyl-ACP | cytosol | 1.1.1.100 | - | -
10-methyl-3-oxo-dodecanoyl-ACP:NADP+ oxidoreductase | H+ + NADPH + 10-methyl-3-oxo-dodecanoyl-ACP <-> NADP + 10-methyl-3-hydroxy-dodecanoyl-ACP | cytosol | 1.1.1.100 | - | -
12-methyl-3-oxo-tetra-decanoyl-ACP:NADP+ oxidoreductase | H+ + NADPH + 12-methyl-3-oxo-tetra-decanoyl-ACP <-> NADP + 12-methyl-3-hydroxy-tetra-decanoyl-ACP | cytosol | 1.1.1.100 | - | -
14-methyl-3-oxo-hexa-decanoyl-ACP:NADP+ oxidoreductase | H+ + NADPH + 14-methyl-3-oxo-hexa-decanoyl-ACP <-> NADP + 14-methyl-3-hydroxy-hexa-decanoyl-ACP | cytosol | 1.1.1.100 | - | -
5-methyl-3-oxo-hexanoyl-ACP:NADP+ oxidoreductase | H+ + NADPH + 5-methyl-3-oxo-hexanoyl-ACP <-> NADP + 5-methyl-3-hydroxy-hexanoyl-ACP | cytosol | 1.1.1.100 | - | -
7-methyl-3-oxo-octanoyl-ACP:NADP+ oxidoreductase | H+ + NADPH + 7-methyl-3-oxo-octanoyl-ACP <-> NADP + 7-methyl-3-hydroxy-octanoyl-ACP | cytosol | 1.1.1.100 | - | -
9-methyl-3-oxo-decanoyl-ACP:NADP+ oxidoreductase | H+ + NADPH + 9-methyl-3-oxo-decanoyl-ACP <-> NADP + 9-methyl-3-hydroxy-decanoyl-ACP | cytosol | 1.1.1.100 | - | -
11-methyl-3-oxo-dodecanoyl-ACP:NADP+ oxidoreductase | H+ + NADPH + 11-methyl-3-oxo-dodecanoyl-ACP <-> NADP + 11-methyl-3-hydroxy-dodecanoyl-ACP | cytosol | 1.1.1.100 | - | -
13-methyl-3-oxo-tetra-decanoyl-ACP:NADP+ oxidoreductase | H+ + NADPH + 13-methyl-3-oxo-tetra-decanoyl-ACP <-> NADP + 13-methyl-3-hydroxy-tetra-decanoyl-ACP | cytosol | 1.1.1.100 | - | -
15-methyl-3-oxo-hexa-decanoyl-ACP:NADP+ oxidoreductase | H+ + NADPH + 15-methyl-3-oxo-hexa-decanoyl-ACP <-> NADP + 15-methyl-3-hydroxy-hexa-decanoyl-ACP | cytosol | 1.1.1.100 | - | -
4-methyl-3-oxo-pentanoyl-ACP:NADP+ oxidoreductase | H+ + NADPH + 4-methyl-3-oxo-pentanoyl-ACP <-> NADP + 4-methyl-3-hydroxy-pentanoyl-ACP | cytosol | 1.1.1.100 | - | -
6-methyl-3-oxo-heptanoyl-ACP:NADP+ oxidoreductase | H+ + NADPH + 6-methyl-3-oxo-heptanoyl-ACP <-> NADP + 6-methyl-3-hydroxy-heptanoyl-ACP | cytosol | 1.1.1.100 | - | -
8-methyl-3-oxo-nonanoyl-ACP:NADP+ oxidoreductase | H+ + NADPH + 8-methyl-3-oxo-nonanoyl-ACP <-> NADP + 8-methyl-3-hydroxy-nonanoyl-ACP | cytosol | 1.1.1.100 | - | -
10-methyl-3-oxo-undecanoyl-ACP:NADP+ oxidoreductase | H+ + NADPH + 10-methyl-3-oxo-undecanoyl-ACP <-> NADP + 10-methyl-3-hydroxy-undecanoyl-ACP | cytosol | 1.1.1.100 | - | -
12-methyl-3-oxo-tridecanoyl-ACP:NADP+ oxidoreductase | H+ + NADPH + 12-methyl-3-oxo-tridecanoyl-ACP <-> NADP + 12-methyl-3-hydroxy-tridecanoyl-ACP | cytosol | 1.1.1.100 | - | -
14-methyl-3-oxo-pentadecanoyl-ACP:NADP+ oxidoreductase | H+ + NADPH + 14-methyl-3-oxo-pentadecanoyl-ACP <-> NADP + 14-methyl-3-hydroxy-pentadecanoyl-ACP | cytosol | 1.1.1.100 | - | -
3-Hydroxyoctodecanoyl-ACP:NADP+ oxidoreductase | H+ + NADPH + 3-Oxooctodecanoyl-ACP <-> NADP + 3-Hydroxyoctodecanoyl-ACP | cytosol | 1.1.1.100 | - | -
acyl-coenzyme A ligase | ATP + CoA + Myristic acid -> PPi + H+ + AMP + Myristoyl-CoA | cytosol | 6.2.1.2, 6.2.1.3 | CP170812_1_879 | -
acyl-[acyl-carrier-protein]:NAD+ oxidoreductase | H+ + NADH + trans-2,3-Dehydroacyl-[acyl-carrier protein] -> NAD + Acyl-[acyl-carrier protein] | cytosol | 1.3.1.9 | CP170812_1_1158 | -
(3R)-3-Hydroxypalmitoyl-[acyl-carrier protein] hydro-lyase | R-3-hydroxypalmitoyl-acyl-carrierprotein- <-> H2O + 2-Hexadecenoyl-[acyl-carrier protein] | cytosol | 4.2.1.59 | - | -
rxn07579 | H+ + NADH + (2E)-Octadecenoyl-[acp] -> NAD + Stearoyl-[acyl-carrier protein] | cytosol | 1.3.1.9 | CP170812_1_1158 | -
3-oxoacyl-[acyl-carrier-protein] synthase (n-C12:1) | H+ + Malonyl-acyl-carrierprotein- + cis-dec-3-enoyl-[acyl-carrier protein] -> CO2 + ACP + 3-oxo-cis-dodec-5-enoyl-[acyl-carrier protein] | cytosol | 2.3.1.179, 2.3.1.41 | CP170812_1_1162 | -
3-oxoacyl-[acyl-carrier-protein] reductase (n-C12:1) | H+ + NADPH + 3-oxo-cis-dodec-5-enoyl-[acyl-carrier protein] <-> NADP + (R)-3-hydroxy-cis-dodec-5-enoyl-[acyl-carrier protein] | cytosol | 1.1.1.100 | - | -
3-hydroxyacyl-[acyl-carrier-protein] dehydratase (n-C12:1) | (R)-3-hydroxy-cis-dodec-5-enoyl-[acyl-carrier protein] -> H2O + trans-3-cis-5-dodecenoyl-[acyl-carrier protein] | cytosol | 4.2.1.59 | - | -
enoyl-[acyl-carrier-protein] reductase (NADH) (n-C12:1) | H+ + NADH + trans-3-cis-5-dodecenoyl-[acyl-carrier protein] <-> NAD + cis-dodec-5-enoyl-[acyl-carrier protein] | cytosol | 1.3.1.9 | CP170812_1_1158 | -
3-oxoacyl-[acyl-carrier-protein] synthase (n-C14:1) | H+ + Malonyl-acyl-carrierprotein- + cis-dodec-5-enoyl-[acyl-carrier protein] -> CO2 + ACP + 3-oxo-cis-myristol-7-eoyl-[acyl-carrier protein] | cytosol | 2.3.1.179, 2.3.1.41 | CP170812_1_1162 | -
3-oxoacyl-[acyl-carrier-protein] reductase (n-C14:1) | H+ + NADPH + 3-oxo-cis-myristol-7-eoyl-[acyl-carrier protein] <-> NADP + (R)-3-hydroxy-cis-myristol-7-eoyl-[acyl-carrier protein] | cytosol | 1.1.1.100 | - | -
3-hydroxyacyl-[acyl-carrier-protein] dehydratase (n-C14:1) | (R)-3-hydroxy-cis-myristol-7-eoyl-[acyl-carrier protein] -> H2O + trans-3-cis-7-myristoleoyl-[acyl-carrier protein] | cytosol | 4.2.1.59 | - | -
enoyl-[acyl-carrier-protein] reductase (NADH) (n-C14:1) | H+ + NADH + trans-3-cis-7-myristoleoyl-[acyl-carrier protein] <-> NAD + Tetradecenoyl-ACP | cytosol | 1.3.1.9 | CP170812_1_1158 | -
3-oxoacyl-[acyl-carrier-protein] synthase (n-C16:1) | H+ + Malonyl-acyl-carrierprotein- + Tetradecenoyl-ACP -> CO2 + ACP + 3-oxo-cis-palm-9-eoyl-[acyl-carrier protein] | cytosol | 2.3.1.179, 2.3.1.41 | CP170812_1_1162 | -
3-oxoacyl-[acyl-carrier-protein] reductase (n-C16:1) | H+ + NADPH + 3-oxo-cis-palm-9-eoyl-[acyl-carrier protein] <-> NADP + (R)-3-hydroxy-cis-palm-9-eoyl-[acyl-carrier protein] | cytosol | 1.1.1.100 | - | -
3-hydroxyacyl-[acyl-carrier-protein] dehydratase (n-C16:1) | (R)-3-hydroxy-cis-palm-9-eoyl-[acyl-carrier protein] -> H2O + trans-3-cis-9-palmitoleoyl-[acyl-carrier protein] | cytosol | 4.2.1.59 | - | -
enoyl-[acyl-carrier-protein] reductase (NADH) (n-C16:1) | H+ + NADH + trans-3-cis-9-palmitoleoyl-[acyl-carrier protein] <-> NAD + Hexadecenoyl-ACP | cytosol | 1.3.1.9 | CP170812_1_1158 | -
3-oxoacyl-[acyl-carrier-protein] synthase (n-C18:1) | H+ + Malonyl-acyl-carrierprotein- + Hexadecenoyl-ACP -> CO2 + ACP + 3-oxo-cis-vacc-11-enoyl-[acyl-carrier protein] | cytosol | 2.3.1.179, 2.3.1.41 | CP170812_1_1162 | -
3-oxoacyl-[acyl-carrier-protein] reductase (n-C18:1) | H+ + NADPH + 3-oxo-cis-vacc-11-enoyl-[acyl-carrier protein] <-> NADP + (R)-3-hydroxy-cis-vacc-11-enoyl-[acyl-carrier protein] | cytosol | 1.1.1.100 | - | -
3-hydroxyacyl-[acyl-carrier-protein] dehydratase (n-C18:1) | (R)-3-hydroxy-cis-vacc-11-enoyl-[acyl-carrier protein] -> H2O + trans-3-cis-11-vacceoyl-[acyl-carrier protein] | cytosol | 4.2.1.59 | - | -
enoyl-[acyl-carrier-protein] reductase (NADH) (n-C18:1) | H+ + NADH + trans-3-cis-11-vacceoyl-[acyl-carrier protein] <-> NAD + Octadecenoyl-ACP | cytosol | 1.3.1.9 | CP170812_1_1158 | -
fatty-acid-CoA ligase (decanoate transport via vectoral Co-A coupling) | ATP [cytosol] + CoA [cytosol] + H+ [extracellular space] + Decanoate [extracellular space] -> PPi [cytosol] + 2 H+ [cytosol] + AMP [cytosol] + Decanoyl-CoA [cytosol] | several | 6.2.1.2, 6.2.1.3 | CP170812_1_879 | -
fatty-acid-CoA ligase (dodecanoate transport via vectoral Co-A coupling) | ATP [cytosol] + CoA [cytosol] + H+ [extracellular space] + ddca [extracellular space] -> PPi [cytosol] + 2 H+ [cytosol] + AMP [cytosol] + Lauroyl-CoA [cytosol] | several | 6.2.1.2, 6.2.1.3 | CP170812_1_879 | -
fatty-acid-CoA ligase (tetradecanoate transport via vectoral Co-A coupling) | ATP [cytosol] + CoA [cytosol] + H+ [extracellular space] + Myristic acid [extracellular space] -> PPi [cytosol] + 2 H+ [cytosol] + AMP [cytosol] + Myristoyl-CoA [cytosol] | several | 6.2.1.2, 6.2.1.3 | CP170812_1_879 | -
fatty-acid-CoA ligase (tetradecenoate transport via vectoral Co-A coupling) | ATP [cytosol] + CoA [cytosol] + H+ [extracellular space] + tetradecenoate [extracellular space] -> PPi [cytosol] + H+ [cytosol] + AMP [cytosol] + Tetradecenoyl-CoA [cytosol] | several | 6.2.1.2, 6.2.1.3 | CP170812_1_879 | -
fatty-acid-CoA ligase (hexadecanoate transport via vectoral Co-A coupling) | ATP [cytosol] + CoA [cytosol] + H+ [extracellular space] + Palmitate [extracellular space] -> PPi [cytosol] + 2 H+ [cytosol] + AMP [cytosol] + Palmitoyl-CoA [cytosol] | several | 6.2.1.2, 6.2.1.3 | CP170812_1_879 | -
fatty-acid-CoA ligase (hexadecenoate transport via vectoral Co-A coupling) | ATP [cytosol] + CoA [cytosol] + H+ [extracellular space] + hexadecenoate [extracellular space] -> PPi [cytosol] + H+ [cytosol] + AMP [cytosol] + Hexadecenoyl-CoA [cytosol] | several | 6.2.1.2, 6.2.1.3 | CP170812_1_879 | -
fatty-acid-CoA ligase (octadecanoate transport via vectoral Co-A coupling) | ATP [cytosol] + CoA [cytosol] + H+ [extracellular space] + ocdca [extracellular space] -> PPi [cytosol] + 2 H+ [cytosol] + AMP [cytosol] + strcoa [cytosol] | several | 6.2.1.2, 6.2.1.3 | CP170812_1_879 | -
fatty-acid-CoA ligase (octadecenoate transport via vectoral Co-A coupling) | ATP [cytosol] + CoA [cytosol] + H+ [extracellular space] + octadecenoate [extracellular space] -> PPi [cytosol] + H+ [cytosol] + AMP [cytosol] + Octadecenoyl-CoA [cytosol] | several | 6.2.1.2, 6.2.1.3 | CP170812_1_879 | -
fatty-acid-CoA ligase (hexanoate transport via vectoral Co-A coupling) | ATP [cytosol] + CoA [cytosol] + H+ [extracellular space] + Hexanoate [extracellular space] -> PPi [cytosol] + 2 H+ [cytosol] + AMP [cytosol] + Hexanoyl-CoA [cytosol] | several | 6.2.1.2, 6.2.1.3 | CP170812_1_879 | -
fatty-acid-CoA ligase (octanoate transport via vectoral Co-A coupling) | ATP [cytosol] + CoA [cytosol] + H+ [extracellular space] + octanoate [extracellular space] -> PPi [cytosol] + 2 H+ [cytosol] + AMP [cytosol] + Octanoyl-CoA [cytosol] | several | 6.2.1.2, 6.2.1.3 | CP170812_1_879 | -
octanoyl-CoA ligase | ATP + CoA + octanoate -> PPi + H+ + AMP + Octanoyl-CoA | cytosol | 6.2.1.2, 6.2.1.3 | CP170812_1_879 | -
fatty-acid--CoA ligase (octadecynoate) | ATP + CoA + octadecynoate -> PPi + AMP + Octadecynoyl-CoA | cytosol | 6.2.1.2, 6.2.1.3 | CP170812_1_879 | -
acyl-coenzyme A ligase | ATP + CoA + ocdca -> PPi + H+ + AMP + strcoa | cytosol | 6.2.1.2, 6.2.1.3 | CP170812_1_879 | -
fatty-acid--CoA ligase (decanoate), peroxisomal | ATP + CoA + Decanoate -> PPi + H+ + AMP + Decanoyl-CoA | cytosol | 6.2.1.2, 6.2.1.3 | CP170812_1_879 | -
fatty-acid--CoA ligase (Iso-C16:1) | ATP + CoA + Fatty acid (Iso-C16:1) <-> PPi + H+ + AMP + Iso-C16:1 CoA | cytosol | 6.2.1.2, 6.2.1.3 | CP170812_1_879 | -
fatty-acid--CoA ligase (anteiso-C17:1) | ATP + CoA + Fatty acid (Anteiso-C17:1) <-> PPi + H+ + AMP + Anteiso-C17:1 CoA | cytosol | 6.2.1.2, 6.2.1.3 | CP170812_1_879 | -
fatty-acid--CoA ligase (Iso-C17:1) | ATP + CoA + Fatty acid (Iso-C17:1) <-> PPi + H+ + AMP + Iso-C17:1 CoA | cytosol | 6.2.1.2, 6.2.1.3 | CP170812_1_879 | -
fatty-acid--CoA ligase (Iso-C14:0) | ATP + CoA + fa1 -> PPi + AMP + Iso-C14:0 CoA | cytosol | 6.2.1.2, 6.2.1.3 | CP170812_1_879 | -
fatty-acid--CoA ligase (anteiso-C15:0) | ATP + CoA + fa4 -> PPi + AMP + Anteiso-C15:0 CoA | cytosol | 6.2.1.2, 6.2.1.3 | CP170812_1_879 | -
fatty-acid--CoA ligase (Iso-C15:0) | ATP + CoA + fa3 -> PPi + AMP + Iso-C15:0 CoA | cytosol | 6.2.1.2, 6.2.1.3 | CP170812_1_879 | -
fatty-acid--CoA ligase (Iso-C16:0) | ATP + CoA + fa6 -> PPi + AMP + Iso-C16:0 CoA | cytosol | 6.2.1.2, 6.2.1.3 | CP170812_1_879 | -
fatty-acid--CoA ligase (Iso-C17:0) | ATP + CoA + fa11 -> PPi + AMP + Iso-C17:0 CoA | cytosol | 6.2.1.2, 6.2.1.3 | CP170812_1_879 | -
acyl coa transferase (c18:1(c9)) | ATP + CoA + Oleate -> PPi + H+ + AMP + cis-octadec-9-enoyl-coa | cytosol | 6.2.1.2, 6.2.1.3 | CP170812_1_879 | -
b-ketoacyl synthetase (Iso-C14:0) | 12 H+ + 8 NADPH + 4 Malonyl-acyl-carrierprotein- + Iso-C6:0 ACP -> 4 H2O + 4 CO2 + 8 NADP + 4 ACP + Iso-C14:0 ACP | cytosol | 2.3.1.179, 2.3.1.41 | CP170812_1_1162 | -
b-ketoacyl synthetase (Iso-C15:0) | 12 H+ + 8 NADPH + 4 Malonyl-acyl-carrierprotein- + Iso-C7:0 ACP -> 4 H2O + 4 CO2 + 8 NADP + 4 ACP + iso-C15:0 ACP | cytosol | 2.3.1.179, 2.3.1.41 | CP170812_1_1162 | -
b-ketoacyl synthetase (C15:0) | 15 H+ + 10 NADPH + 5 Malonyl-acyl-carrierprotein- + Fatty Acid (n-C5:0 ACP) -> 5 H2O + 5 CO2 + 10 NADP + 5 ACP + pentadecanoyl-ACP (n-C15:0ACP) | cytosol | 2.3.1.179, 2.3.1.41 | CP170812_1_1162 | -
b-ketoacyl synthetase (Iso-C16:0) | 15 H+ + 10 NADPH + 5 Malonyl-acyl-carrierprotein- + Iso-C6:0 ACP -> 5 H2O + 5 CO2 + 10 NADP + 5 ACP + Iso-C16:0 ACP | cytosol | 2.3.1.179, 2.3.1.41 | CP170812_1_1162 | -
b-ketoacyl synthetase (C17:0) | 18 H+ + 12 NADPH + 6 Malonyl-acyl-carrierprotein- + Fatty Acid (n-C5:0 ACP) -> 6 H2O + 6 CO2 + 12 NADP + 6 ACP + heptadecanoyl-ACP (n-C17:0ACP) | cytosol | 2.3.1.179, 2.3.1.41 | CP170812_1_1162 | -

Subsystem: palmitate biosynthesis II (type II fatty acid synthase)